One subsystem of Path2Models BMID000000140772, a genome-scale metabolic model of Salmonella newport (strain SL254): 20 reactions and 44 genes.
The model assigns no subsystems; reactions are grouped by the KEGG pathway of their KEGG reaction, so a group may be only a fragment of its pathway. Arrows are two-way because the pipeline did not curate directions.

1. D-fructose-1,6-bisphosphate D-glyceraldehyde-3-phosphate-lyase (glycerone-phosphate-forming), EC 4.1.2.13
   D-fructofuranose 1,6-bisphosphate(4-) ⇌ D-glyceraldehyde 3-phosphate + glycerone phosphate  (intracellular)
   Genes: SNSL254_A3308 or MetaCyc_GH9O_692_MONOMER or MetaCyc_GH9O_880_MONOMER or MetaCyc_GH9O_3619_MONOMER or MetaCyc_GH9O_3816_MONOMER or MetaCyc_GH9O_4688_MONOMER or MetaCyc_GH9O_4971_MONOMER or MetaCyc_GH9O_5042_MONOMER

2. D-glyceraldehyde-3-phosphate:NAD+ oxidoreductase (phosphorylating), EC 1.2.1.12, 1.2.1.13, 1.2.1.59
   H(+) + NADH(2-) + 3-phosphonato-D-glyceroyl phosphate(4-) ⇌ D-glyceraldehyde 3-phosphate + NAD(+) + phosphate  (intracellular)
   Genes: SNSL254_A1401 or MetaCyc_GH9O_3818_MONOMER

3. D-glyceraldehyde-3-phosphate aldose-ketose-isomerase, EC 5.3.1.1
   glycerone phosphate ⇌ D-glyceraldehyde 3-phosphate  (intracellular)
   Genes: SNSL254_A4410 or MetaCyc_GH9O_5045_MONOMER

4. Sedoheptulose-7-phosphate:D-glyceraldehyde-3-phosphate glycolaldehyde transferase, EC 2.2.1.1
   sedoheptulose 7-phosphate(2-) + D-glyceraldehyde 3-phosphate ⇌ D-xylulose 5-phosphate(2-) + D-ribose 5-phosphate  (intracellular)
   Genes: SNSL254_A2526 or SNSL254_A2527 or SNSL254_A2667 or SNSL254_A3322 or MetaCyc_GH9O_476_MONOMER or MetaCyc_GH9O_3825_MONOMER

5. D-ribose-5-phosphate aldose-ketose-isomerase, EC 5.3.1.20, 5.3.1.6
   D-ribulose 5-phosphate(2-) ⇌ D-ribose 5-phosphate  (intracellular)
   Genes: MetaCyc_GH9O_3808_MONOMER

6. D-Ribulose-5-phosphate 3-epimerase, EC 5.1.3.1
   D-xylulose 5-phosphate(2-) ⇌ D-ribulose 5-phosphate(2-)  (intracellular)
   Genes: SNSL254_A3755 or SNSL254_A4409 or MetaCyc_GH9O_4323_MONOMER

7. ATP:D-ribulose-5-phosphate 1-phosphotransferase, EC 2.7.1.19
   H(+) + D-ribulose 1,5-bisphosphate(4-) + ADP ⇌ D-ribulose 5-phosphate(2-) + ATP  (intracellular)
   Genes: SNSL254_A3735

8. D-Fructose 6-phosphate:D-glyceraldehyde-3-phosphate glycolaldehyde transferase, EC 2.2.1.1
   D-xylulose 5-phosphate(2-) + D-erythrose 4-phosphate(2-) ⇌ D-glyceraldehyde 3-phosphate + beta-D-fructofuranose 6-phosphate(2-)  (intracellular)
   Genes: SNSL254_A2526 or SNSL254_A2527 or SNSL254_A2667 or SNSL254_A3322 or MetaCyc_GH9O_476_MONOMER or MetaCyc_GH9O_3825_MONOMER

9. D-glyceraldehyde-3-phosphate:NADP+ oxidoreductase (phosphorylating), EC 1.2.1.13, 1.2.1.59
   H(+) + 3-phosphonato-D-glyceroyl phosphate(4-) + NADPH ⇌ NADP(+) + D-glyceraldehyde 3-phosphate + phosphate  (intracellular)
   Genes: SNSL254_A1401

10. (S)-Malate:NADP+ oxidoreductase(oxaloacetate-decarboxylating), EC 1.1.1.38, 1.1.1.39, 1.1.1.40, 4.1.1.3
   CO(2) + pyruvate + NADPH ⇌ NADP(+) + (S)-malate  (intracellular)
   Genes: SNSL254_A2664 or MetaCyc_GH9O_479_MONOMER or MetaCyc_GH9O_1730_MONOMER or MetaCyc_GH9O_4175_MONOMER

11. (S)-malate:NAD+ oxidoreductase, EC 1.1.1.299, 1.1.1.37, 1.1.1.38
   H(+) + NADH(2-) + oxaloacetate ⇌ NAD(+) + (S)-malate  (intracellular)
   Genes: SNSL254_A3622

12. (S)-malate:NAD+ oxidoreductase (decarboxylating), EC 1.1.1.38, 1.1.1.39, 1.1.1.40, 4.1.1.3
   NAD(+) + (S)-malate ⇌ NADH(2-) + CO(2) + pyruvate  (intracellular)
   Genes: SNSL254_A1680 or SNSL254_A2664 or MetaCyc_GH9O_479_MONOMER or MetaCyc_GH9O_1730_MONOMER or MetaCyc_GH9O_4175_MONOMER

13. ATP:oxaloacetate carboxy-lyase (transphosphorylating;phosphoenolpyruvate-forming), EC 4.1.1.49
   CO(2) + ADP + phosphoenolpyruvate ⇌ ATP + oxaloacetate  (intracellular)
   Genes: SNSL254_A3773 or SNSL254_A4450 or MetaCyc_GH9O_4345_MONOMER or MetaCyc_GH9O_5094_MONOMER

14. L-Aspartate:2-oxoglutarate aminotransferase, EC 2.6.1.1
   oxaloacetate + L-glutamate ⇌ 2-oxoglutarate + L-aspartate(1-)  (intracellular)
   Genes: SNSL254_A1031 or SNSL254_A2516 or MetaCyc_GH9O_5222_MONOMER

15. L-Alanine:2-oxoglutarate aminotransferase, EC 2.6.1.2
   pyruvate + L-glutamate ⇌ 2-oxoglutarate + L-alanine zwitterion  (intracellular)
   Genes: SNSL254_A2516 or SNSL254_A1031

16. phosphate:oxaloacetate carboxy-lyase (adding phosphate;phosphoenolpyruvate-forming), EC 4.1.1.31
   H(+) + oxaloacetate + phosphate ⇌ CO(2) + H2O + phosphoenolpyruvate  (intracellular)
   Genes: SNSL254_A4450 or SNSL254_A3773

17. (S)-malate:NADP+ oxidoreductase, EC 1.1.1.299, 1.1.1.82
   H(+) + oxaloacetate + NADPH ⇌ NADP(+) + (S)-malate  (intracellular)
   Genes: SNSL254_A3622 or MetaCyc_GH9O_1730_MONOMER or MetaCyc_GH9O_4175_MONOMER

18. D-Fructose-1,6-bisphosphate 1-phosphohydrolase, EC 3.1.3.11
   H2O + D-fructofuranose 1,6-bisphosphate(4-) ⇌ beta-D-fructofuranose 6-phosphate(2-) + phosphate  (intracellular)
   Genes: SNSL254_A4414 or SNSL254_A4780 or SNSL254_A1440 or SNSL254_A4391 or MetaCyc_GH9O_5050_MONOMER or MetaCyc_GH9O_5545_MONOMER

19. Sedoheptulose 1,7-bisphosphate D-glyceraldehyde-3-phosphate-lyase, EC 4.1.2.-, 4.1.2.13
   D-erythrose 4-phosphate(2-) + glycerone phosphate ⇌ sedoheptulose 1,7-bisphosphate(4-)  (intracellular)
   Genes: SNSL254_A3308

20. ATP:3-phospho-D-glycerate 1-phosphotransferase, EC 2.7.2.3
   3-phosphonato-D-glyceroyl phosphate(4-) + ADP ⇌ 3-phospho-D-glycerate + ATP  (intracellular)
   Genes: SNSL254_A3309 or MetaCyc_GH9O_3817_MONOMER

Subsystem: Carbon fixation in photosynthetic organisms